One subsystem of Diaphorobacter-nitroreducens (paromita98/RECONSTRUCTION-OF-GENOME-SCALE-METABOLIC-MODEL), a genome-scale metabolic model of Diaphorobacter nitroreducens: 6 reactions and 3 genes.

1. 4-Coumarate:CoA ligase (AMP-forming), EC 6.2.1.12
   ATP + CoA + 4-Coumarate -> PPi + H+ + AMP + 4-Coumaroyl-CoA  (cytosol)

2. Caffeate:CoA ligase (AMP-forming), EC 6.2.1.12
   ATP + CoA + Caffeate -> PPi + H+ + AMP + Caffeoyl-CoA  (cytosol)

3. Ferulate:CoA ligase (AMP-forming), EC 6.2.1.34
   ATP + CoA + Ferulate -> PPi + H+ + AMP + Feruloyl-CoA  (cytosol)
   Genes: NZ_CP016278_1_2143657_2142227 or NZ_CP016278_1_2519788_2518409 or NZ_CP016278_1_3089015_3087606

4. Sinapate:CoA ligase (AMP-forming), EC 6.2.1.12
   ATP + CoA + Sinapate -> PPi + H+ + AMP + Sinapoyl-CoA  (cytosol)

5. trans-Cinnamate:CoA ligase (AMP-forming), EC 6.2.1.12
   ATP + CoA + (E)-Cinnamate -> PPi + H+ + AMP + Cinnamoyl-CoA  (cytosol)

6. 4-coumarate:CoA ligase (AMP-forming), EC 6.2.1.12
   ATP + CoA + 5-Hydroxyferulate -> PPi + AMP + 5-Hydroxyferuloyl-CoA  (cytosol)

Genes: NZ_CP016278_1_2143657_2142227, NZ_CP016278_1_2519788_2518409, NZ_CP016278_1_3089015_3087606

Subsystem: avenanthramide biosynthesis